iCN718 strain model 470.2917: Riboflavin metabolism
Organism: Acinetobacter baumannii strain 470.2917
10 reactions and 8 genes.

reaction | equation | compartment | EC | gene rule | PMID
GTP cyclohydrolase II | GTP C10H12N5O14P3 + 3 H2O → 2 5 Diamino 6 hydroxy 4 5 phosphoribosylamino pyrimidine C9H14N5O8P + Formate + 2 H+ + Diphosphate | cytosol | - | ABAYE0096 or ABAYE0379 | -
Diaminohydroxyphosphoribosylaminopyrimidine deaminase | 2 5 Diamino 6 hydroxy 4 5 phosphoribosylamino pyrimidine C9H14N5O8P + H2O + H+ → 5-Amino-6-(5'-phosphoribosylamino)uracil + Ammonium | cytosol | - | ABAYE3546 | -
5-amino-6-(5-phosphoribosylamino)uracil reductase | 5-Amino-6-(5'-phosphoribosylamino)uracil + H+ + NADPH → 5-Amino-6-(5'-phosphoribitylamino)uracil + NADP+ | cytosol | 1.1.1.193 | ABAYE3546 | -
Pyrimidine phosphatase | 5-Amino-6-(5'-phosphoribitylamino)uracil + H2O → 4-(1-D-Ribitylamino)-5-aminouracil + Phosphate | cytosol | 3.1.3.-, 3.1.3.104 | - | -
Riboflavin synthase | 4-(1-D-Ribitylamino)-5-aminouracil + 3,4-dihydroxy-2-butanone 4-phosphate → 6,7-Dimethyl-8-(1-D-ribityl)lumazine + 2 H2O + Phosphate | cytosol | 2.5.1.78, 2.5.1.9 | ABAYE0095 | -
Riboflavin synthase | 2 6,7-Dimethyl-8-(1-D-ribityl)lumazine → 4-(1-D-Ribitylamino)-5-aminouracil + Riboflavin C17H20N4O6 | cytosol | 2.5.1.9 | ABAYE3544 | -
Riboflavin kinase | ATP C10H12N5O13P3 + Riboflavin C17H20N4O6 → ADP C10H12N5O10P2 + FMN C17H19N4O9P + H+ | cytosol | 2.7.1.26 | ABAYE3851 | -
FMN adenylyltransferase | ATP C10H12N5O13P3 + FMN C17H19N4O9P + H+ → FAD + Diphosphate | cytosol | 2.7.7.2 | ABAYE3851 | -
3,4-Dihydroxy-2-butanone-4-phosphate synthase | D-Ribulose 5-phosphate → 3,4-dihydroxy-2-butanone 4-phosphate + Formate + H+ | cytosol | 4.1.99.12 | ABAYE0096 or ABAYE2987 | -
Nicotinate-nucleotide dimethylbenzimidazole phosphoribosyltransferase | 5,6-Dimethylbenzimidazole + Nicotinate D-ribonucleotide → N1-(5-Phospho-alpha-D-ribosyl)-5,6-dimethylbenzimidazole + H+ + Nicotinate | cytosol | 2.4.2.21 | ABAYE1993 | -